coenzyme A biosynthesis I (prokaryotic) in an organism or community that the file does not name
Subsystem of BU (cumbof/muODE), a genome-scale metabolic model of an organism or community that the file does not name. It holds 5 reactions and 3 genes.

reaction | equation | compartment | EC | gene rule | PMID
rxn09177_c0: (R)-4'-Phosphopantothenate:L-cysteine ligase | CTP + L-Cysteine + 4-phosphopantothenate → 2 H+ + PPi + CMP + (R)-4'-Phosphopantothenoyl-L-cysteine | cytosol | 6.3.2.5 | CP102263_1_3333 | -
rxn02341_c0: N-[(R)-4'-Phosphopantothenoyl]-L-cysteine carboxy-lyase | H+ + (R)-4'-Phosphopantothenoyl-L-cysteine → CO2 + Phosphopantetheine | cytosol | 4.1.1.36 | CP102263_1_3333 | -
rxn02175_c0: ATP:pantetheine-4'-phosphate adenylyltransferase | ATP + Phosphopantetheine ⇌ Dephospho-CoA + PPi | cytosol | 2.7.7.3 | CP102263_1_827 | -
rxn00100_c0: ATP:dephospho-CoA 3'-phosphotransferase | ATP + Dephospho-CoA → H+ + ADP + CoA | cytosol | 2.7.1.24 | CP102263_1_3520 | -
rxn12512_c0: (R)-4'-Phosphopantothenate:L-cysteine ligase | ATP + L-Cysteine + 4-phosphopantothenate → 2 H+ + AMP + PPi + (R)-4'-Phosphopantothenoyl-L-cysteine | cytosol | 6.3.2.5 | CP102263_1_3333 | -